One subsystem of Generated from BioCyc Pathway/Genome Database (SystemsBioinformatics/pub-data), a genome-scale metabolic model of an organism or community that the file does not name: 4 reactions and 1 gene.

reaction | equation | compartment | EC | gene rule | PMID
acetaldehyde:NAD+ oxidoreductase (CoA-acetylating) | acetyl-CoA + NADH + H+ → acetaldehyde + NAD+ + CoA | CCO-CYTOSOL | 1.2.1.10 | - | -
(R)-Lactate:NAD+ oxidoreductase | NADH + H+ + pyruvate → (R)-lactate + NAD+ | CCO-CYTOSOL | 1.1.1.28 | BP0651 | -
FRD | a menaquinol [CCO-CYTOSOL] + fumarate [CCO-IN] → a menaquinone [CCO-CYTOSOL] + succinate [CCO-IN] | several | 1.3.5.4 | - | -
Formate-hydrogen lyase | formate + H+ → H2 + CO2 | CCO-CYTOSOL | - | - | -

Subsystem: mixed acid fermentation